One subsystem of SRR9220676.asm1 (Gibbons-Lab/2021_microbiome_course_data), a genome-scale metabolic model of an organism or community that the file does not name: 99 reactions and 71 genes.
The model file names no subsystems; reactions are grouped by the subsystem or pathway that their identifiers have in BiGG, VMH, KEGG or MetaCyc, so a group may be only a fragment of its pathway.

reaction | equation | compartment | EC | gene rule | PMID
Adenosine deaminase | Adenosine + H2O + H+ => Inosine + Ammonium | cytosol | 3.5.4.4 | k141_124_14 | -
Inosine hydrolase | H2O + Inosine => Hypoxanthine + D-Ribose | cytosol | 3.2.2.1, 3.2.2.2, 3.2.2.8 | k141_102_90 | -
Hypoxanthine dehydrogenase | H2O + Hypoxanthine + Nicotinamide adenine dinucleotide => H+ + Nicotinamide adenine dinucleotide - reduced + Xanthine | cytosol | 1.17.1.4 | k141_105_141 or k141_123_124 or k141_133_27 or k141_133_29 or k141_133_31 or k141_133_59 or k141_133_61 or (k141_133_27 and k141_133_28 and k141_133_29) or (k141_133_27 and k141_133_28 and k141_133_59) or (k141_133_28 and k141_133_29 and k141_133_31) or (k141_133_59 and k141_133_60 and k141_133_61) | -
Purine-nucleoside phosphorylase (Xanthosine) | Phosphate + Xanthosine <=> Alpha-D-Ribose 1-phosphate + Xanthine | cytosol | 2.4.2.-, 2.4.2.1 | k141_123_13 | -
Purine-nucleoside phosphorylase (Adenosine) | Adenosine + Phosphate <=> Adenine + Alpha-D-Ribose 1-phosphate | cytosol | 2.4.2.1 | k141_123_13 or k141_124_38 | -
Adenine deaminase | Adenine + H2O + H+ => Hypoxanthine + Ammonium | cytosol | 3.5.4.2 | k141_102_88 | -
Hypoxanthine phosphoribosyltransferase (Hypoxanthine) | Hypoxanthine + 5-Phospho-alpha-D-ribose 1-diphosphate => IMP + Diphosphate | cytosol | 2.4.2.8 | k141_47_31 or k141_84_73 | -
Purine-nucleoside phosphorylase (Inosine) | Inosine + Phosphate <=> Hypoxanthine + Alpha-D-Ribose 1-phosphate | cytosol | 2.4.2.1, 2.4.2.15 | k141_123_13 | -
Purine-nucleoside phosphorylase (Deoxyinosine) | Deoxyinosine + Phosphate <=> 2-Deoxy-D-ribose 1-phosphate + Hypoxanthine | cytosol | 2.4.2.1, 2.4.2.4 | k141_123_13 | -
Deoxyuridine phosphorylase | Deoxyuridine + Phosphate <=> 2-Deoxy-D-ribose 1-phosphate + Uracil | cytosol | 2.4.2.1, 2.4.2.2, 2.4.2.3, 2.4.2.4 | k141_123_13 or k141_88_3 | -
Purine-nucleoside phosphorylase (Deoxyadenosine) | Deoxyadenosine + Phosphate <=> 2-Deoxy-D-ribose 1-phosphate + Adenine | cytosol | 2.4.2.1 | k141_123_13 | -
Purine-nucleoside phosphorylase (Deoxyguanosine) | Deoxyguanosine + Phosphate <=> 2-Deoxy-D-ribose 1-phosphate + Guanine | cytosol | 2.4.2.1, 2.4.2.4 | k141_123_13 | -
Guanine deaminase | Guanine + H2O + H+ => Ammonium + Xanthine | cytosol | 3.5.4.3 | k141_123_466 or k141_87_115 | -
Xanthine dehydrogenase | H2O + Nicotinamide adenine dinucleotide + Xanthine => H+ + Nicotinamide adenine dinucleotide - reduced + Urate | cytosol | 1.17.1.4 | k141_105_141 or k141_123_124 or k141_133_27 or k141_133_31 or k141_133_59 or (k141_133_27 and k141_133_28 and k141_133_29) or (k141_133_27 and k141_133_28 and k141_133_59) or (k141_133_28 and k141_133_29 and k141_133_31) | -
Xanthine phosphoribosyltransferase | 5-Phospho-alpha-D-ribose 1-diphosphate + Xanthine => Diphosphate + Xanthosine 5'-phosphate | cytosol | 2.4.2.22, 2.4.2.8 | k141_116_19 or k141_47_31 or k141_84_73 | -
Guanine phosphoribosyltransferase | Guanine + 5-Phospho-alpha-D-ribose 1-diphosphate => GMP + Diphosphate | cytosol | 2.4.2.22, 2.4.2.7, 2.4.2.8 | k141_122_94 or k141_47_31 or k141_84_73 | -
Guanylate kinase (GMP:ATP) | ATP + GMP <=> ADP + GDP | cytosol | 2.7.4.8 | k141_123_385 | -
Purine-nucleoside phosphorylase (Guanosine) | Guanosine + Phosphate <=> Guanine + Alpha-D-Ribose 1-phosphate | cytosol | 2.4.2.1, 2.4.2.15 | k141_123_13 | -
Pyrimidine-nucleoside phosphorylase (uracil) | Phosphate + Uridine <=> Alpha-D-Ribose 1-phosphate + Uracil | cytosol | 2.4.2.2, 2.4.2.3 | k141_88_3 | -
Dihydrouracil dehydrogenase (NAD) | 5,6-dihydrouracil + Nicotinamide adenine dinucleotide <=> H+ + Nicotinamide adenine dinucleotide - reduced + Uracil | cytosol | 1.3.1.1 | k141_102_114 | -
Uracil phosphoribosyltransferase | 5-Phospho-alpha-D-ribose 1-diphosphate + Uracil => Diphosphate + UMP | cytosol | 2.4.2.9 | k141_124_87 | -
UMP kinase | ATP + UMP <=> ADP + UDP | cytosol | 2.7.4.14, 2.7.4.22, 2.7.4.4 | k141_123_415 or k141_84_134 or (k141_123_415 and k141_84_134) | -
Adenine phosphoribosyltransferase | Adenine + 5-Phospho-alpha-D-ribose 1-diphosphate => AMP + Diphosphate | cytosol | 2.4.2.7, 2.4.2.8 | k141_122_94 or k141_47_31 | -
Adenylate kinase | AMP + ATP <=> 2 ADP | cytosol | 2.7.4.3 | k141_116_31 | -
Adentylate kinase (GTP) | AMP + GTP <=> ADP + GDP | cytosol | 2.7.4.10, 2.7.4.4 | k141_116_31 or k141_123_385 | -
Adenylate cyclase | ATP => CAMP + Diphosphate | cytosol | 4.6.1.1 | - | -
3',5'-cyclic-nucleotide phosphodiesterase | CAMP + H2O => AMP + H+ | cytosol | 3.1.4.17, 3.1.4.53 | k141_123_155 or k141_16_25 | -
Adenosine kinase | Adenosine + ATP => ADP + AMP + H+ | cytosol | 2.7.1.20, 2.7.1.74 | k141_116_31 | -
ADPribose diphosphatase | ADPribose + H2O => AMP + 2 H+ + Alpha-D-Ribose 5-phosphate | cytosol | 3.6.1.13 | k141_102_122 or k141_105_120 | -
Ap4A synthetase | 2 ATP + H+ => P1,P4-Bis(5'-adenosyl) tetraphosphate + Diphosphate | cytosol | 2.7.7 | k141_123_130 or k141_131_4 | -
Ap4A hydrolase | P1,P4-Bis(5'-adenosyl) tetraphosphate + H2O => 2 ADP + 2 H+ | cytosol | 3.6.1.41 | - | -
ATP amine hydrolysis (spontaneous) | ATP + H2O + H+ => ITP + Ammonium | cytosol | 3.5.4.17, 3.5.4.18 | none (spontaneous) | -
Adentylate kinase (ITP) | AMP + ITP <=> ADP + IDP | cytosol | - | k141_116_31 | -
Nucleoside-triphosphatase (ITP) | H2O + ITP => H+ + IDP + Phosphate | cytosol | 3.6.1.5 | k141_105_199 | -
Nucleoside triphosphate pyrophosphorylase (itp) | H2O + ITP => H+ + IMP + Diphosphate | cytosol | 3.6.1.-, 3.6.1.8, 3.6.1.9 | k141_47_23 or k141_87_109 | -
Cytosine deaminase | Cytosine + H2O + H+ => Ammonium + Uracil | cytosol | 3.5.4.1 | k141_124_14 | -
Cytidine deaminase | Cytidine + H2O + H+ => Ammonium + Uridine | cytosol | 3.5.4.5 | k141_88_2 | -
Uridine kinase  ATPUridine | ATP + Uridine => ADP + H+ + UMP | cytosol | 2.7.1.213, 2.7.1.48 | k141_84_122 | -
Uridine kinase (GTP:Uridine) | GTP + Uridine => GDP + H+ + UMP | cytosol | 2.7.1.48 | k141_84_122 | -
ATP:cytidine 5'-phosphotransferase | ATP + Cytidine => ADP + CMP + H+ | cytosol | 2.7.1.213, 2.7.1.48 | k141_84_122 | -
Cytidine kinase (GTP) | Cytidine + GTP => CMP + GDP + H+ | cytosol | 2.7.1.213, 2.7.1.48 | k141_84_122 | -
Cytidylate kinase (CMP) | ATP + CMP <=> ADP + CDP | cytosol | 2.7.4.14, 2.7.4.25 | k141_123_415 or k141_84_89 | -
Nucleoside-diphosphate kinase (ATP:CDP) | ATP + CDP <=> ADP + CTP | cytosol | 2.7.4.6 | k141_116_31 or k141_63_1 | -
Nucleoside-triphosphatase (CTP) | CTP + H2O => CDP + H+ + Phosphate | cytosol | 3.6.1.15, 3.6.1.5 | k141_105_199 or k141_87_109 | -
Pyruvate kinase(4) | CDP + H+ + Phosphoenolpyruvate => CTP + Pyruvate | cytosol | 2.7.1.40 | k141_63_1 | -
Nucleoside triphosphate pyrophosphorylase (ctp) | CTP + H2O => CMP + H+ + Diphosphate | cytosol | 3.6.1.65, 3.6.1.8, 3.6.1.9 | k141_102_122 or k141_47_23 or k141_87_52 | -
Ribonucleoside triphosphate reductase  CTP | CTP + Reduced thioredoxin => DCTP + H2O + Oxidized thioredoxin | cytosol | 1.17.4.2 | k141_105_241 or k141_140_11 or (k141_105_241 and k141_84_99) | -
Nucleoside-diphosphate kinase (ATP:dCDP) | ATP + DCDP <=> ADP + DCTP | cytosol | 2.7.4.6 | k141_116_31 | -
Nucleoside triphosphate pyrophosphorylase (dctp) | DCTP + H2O => DCMP + H+ + Diphosphate | cytosol | 3.6.1.12, 3.6.1.65, 3.6.1.9 | k141_102_118 or k141_102_122 or k141_47_23 or k141_87_52 | -
Cytidylate kinase (dCMP) | ATP + DCMP <=> ADP + DCDP | cytosol | 2.7.4.13, 2.7.4.14, 2.7.4.25 | k141_123_415 or k141_84_89 | -
Ribonucleoside-triphosphate reductase (CTP) (flavodoxin) | CTP + Flavodoxin (reduced) - obsolete => DCTP + Flavodoxin (oxidized) - obsolete + H2O | cytosol | - | k141_105_241 or (k141_105_241 and k141_84_99) | -
Ribonucleoside-diphosphate reductase (CDP) | CDP + Reduced thioredoxin => DCDP + H2O + Oxidized thioredoxin | cytosol | 1.17.4.1 | k141_105_275 or k141_140_11 or k141_140_15 | -
Deoxyadenosine deaminase | Deoxyadenosine + H2O + H+ => Deoxyinosine + Ammonium | cytosol | 3.5.4.4 | k141_124_14 | -
Deoxycytidine deaminase | Deoxycytidine + H2O + H+ => Deoxyuridine + Ammonium | cytosol | 3.5.4.5 | k141_88_2 | -
Diguanylate cyclase | 2 GTP => Cyclic diguanosine monophosphate + 2 Diphosphate | cytosol | - | k141_105_233 or k141_121_59 or k141_123_155 or k141_124_107 or k141_124_268 or k141_131_20 or k141_37_2 or k141_51_34 or k141_51_62 or k141_51_69 or k141_51_88 | -
GTP diphosphohydrolase | GTP + 2 H2O => GMP + 2 H+ + 2 Phosphate | cytosol | 3.6.1.5 | k141_122_93 | -
GTP amine hydrolysis (spontaneous) | GTP + H2O + H+ => Ammonium + XTP | cytosol | - | none (spontaneous) | -
Nucleoside triphosphate pyrophosphorylase (xtp) | H2O + XTP => H+ + Diphosphate + Xanthosine 5'-phosphate | cytosol | 3.6.1.-, 3.6.1.66 | k141_87_109 | -
Guanylate cyclase | GTP => 3',5'-Cyclic GMP + Diphosphate | cytosol | 4.6.1.1, 4.6.1.2 | k141_121_37 or k141_123_155 or k141_124_268 or k141_51_88 | -
3',5'-cyclic-nucleotide phosphodiesterase | 3',5'-Cyclic GMP + H2O => GMP + H+ | cytosol | 3.1.4.17, 3.1.4.35 | k141_123_155 or k141_131_20 or k141_16_25 or k141_51_88 | -
Linear diguanylate phosphodiesterase | 5-Phosphoguanylyl(3->5)guanosine + H2O => 2 GMP + H+ | cytosol | - | k141_121_37 | -
Nucleoside-diphosphate kinase (ATP:GDP) | ATP + GDP <=> ADP + GTP | cytosol | 2.7.4.6 | k141_116_31 or k141_63_1 | -
Nucleoside-diphosphate kinase (ATP:UDP) | ATP + UDP <=> ADP + UTP | cytosol | 2.7.4.6 | k141_116_31 | -
Nucleoside triphosphate pyrophosphorylase (utp) | H2O + UTP => H+ + Diphosphate + UMP | cytosol | 3.6.1.8, 3.6.1.9 | k141_122_30 or k141_47_23 or k141_87_109 | -
Ribonucleoside triphosphate reductase  UTP | Reduced thioredoxin + UTP => DUTP + H2O + Oxidized thioredoxin | cytosol | 1.17.4.2 | k141_105_241 or k141_140_11 or (k141_105_241 and k141_84_99) | -
DUTP diphosphatase | DUTP + H2O => DUMP + H+ + Diphosphate | cytosol | 3.6.1.-, 3.6.1.23, 3.6.1.9 | k141_102_122 or k141_84_98 or k141_87_109 | -
Thymidylate synthase | DUMP + 5,10-Methylenetetrahydrofolate => 7,8-Dihydrofolate + DTMP | cytosol | 2.1.1.45 | k141_123_19 | -
DTMP kinase | ATP + DTMP <=> ADP + DTDP | cytosol | 2.7.4.12, 2.7.4.13, 2.7.4.9 | - | -
Nucleoside-diphosphate kinase (ATP:dTDP) | ATP + DTDP <=> ADP + DTTP | cytosol | 2.7.4.6 | k141_116_31 | -
Nucleoside triphosphate pyrophosphorylase (dttp) | DTTP + H2O => DTMP + H+ + Diphosphate | cytosol | 3.6.1.19, 3.6.1.9 | k141_102_118 or k141_102_122 or k141_122_30 or k141_47_23 | -
RE2954 | DTDP + H+ + Phosphoenolpyruvate => DTTP + Pyruvate | cytosol | - | - | -
Uridylate kinase (dUMP) | ATP + DUMP <=> ADP + DUDP | cytosol | 2.7.4.13, 2.7.4.4, 2.7.4.9 | k141_123_415 or k141_84_134 | -
Nucleoside-diphosphate kinase (ATP:dUDP) | ATP + DUDP <=> ADP + DUTP | cytosol | 2.7.4.6 | k141_116_31 | -
Ribonucleoside-triphosphate reductase (UTP) (flavodoxin) | Flavodoxin (reduced) - obsolete + UTP => DUTP + Flavodoxin (oxidized) - obsolete + H2O | cytosol | - | k141_105_241 or (k141_105_241 and k141_84_99) | -
Nicotinate-nucleotide adenylyltransferase | ATP + H+ + Nicotinate D-ribonucleotide <=> Deamino-NAD+ + Diphosphate | cytosol | 2.7.7.1, 2.7.7.18 | k141_123_495 | -
Nucleoside-triphosphatase (GTP) | GTP + H2O => GDP + H+ + Phosphate | cytosol | 3.6.1.15, 3.6.1.5, 3.6.5.1, 3.6.5.2, 3.6.5.3, 3.6.5.4, 3.6.5.5, 3.6.5.6 | k141_102_113 or k141_105_199 or k141_105_276 or k141_51_95 or k141_84_106 or k141_85_10 or k141_87_109 or (k141_123_379 and k141_85_10 and k141_85_9 and k141_87_109) | -
Nucleoside triphosphate pyrophosphorylase (gtp) | GTP + H2O => GMP + H+ + Diphosphate | cytosol | 3.6.1.-, 3.6.1.8, 3.6.1.9 | k141_102_122 or k141_47_23 or k141_87_109 | -
Nucleoside triphosphate pyrophosphorylase (atp) | ATP + H2O => AMP + H+ + Diphosphate | cytosol | 3.6.1.8, 3.6.1.9 | k141_47_23 | -
Nucleoside triphosphate tripolyhydrolase | GTP + H2O => Guanosine + Inorganic triphosphate | cytosol | - | k141_84_127 | -
Pyruvate kinase(2) | H+ + Phosphoenolpyruvate + UDP => Pyruvate + UTP | cytosol | 2.7.1.40 | k141_63_1 | -
Pyruvate kinase(3) | GDP + H+ + Phosphoenolpyruvate => GTP + Pyruvate | cytosol | 2.7.1.40 | k141_63_1 | -
Ribonucleoside-diphosphate reductase (ADP) | ADP + Reduced thioredoxin => DADP + H2O + Oxidized thioredoxin | cytosol | 1.17.4.1 | k141_105_275 or k141_140_11 or k141_140_15 | -
Deoxyadenylate kinase | ATP + DAMP <=> ADP + DADP | cytosol | 2.7.4.11, 2.7.4.13, 2.7.4.3 | k141_116_31 | -
Nucleoside-diphosphate kinase (ATP:dADP) | ATP + DADP <=> ADP + DATP | cytosol | 2.7.4.6 | k141_116_31 | -
DATP amine hydrolysis (spontaneous) | DATP + H2O + H+ => DITP(4-) + Ammonium | cytosol | - | none (spontaneous) | -
Nucleoside triphosphate pyrophosphorylase (ditp) | DITP(4-) + H2O => DIMP C10H12N4O7P + H+ + Diphosphate | cytosol | 3.6.1.-, 3.6.1.66 | k141_47_23 or k141_87_109 | -
5'-nucleotidase (dIMP) | DIMP C10H12N4O7P + H2O => Deoxyinosine + Phosphate | cytosol | - | - | -
Nucleoside triphosphate pyrophosphorylase (datp) | DATP + H2O => DAMP + H+ + Diphosphate | cytosol | 3.6.1.19, 3.6.1.9 | k141_102_118 or k141_47_23 | -
Ribonucleoside-diphosphate reductase (GDP) | GDP + Reduced thioredoxin => DGDP + H2O + Oxidized thioredoxin | cytosol | 1.17.4.1 | k141_105_275 or k141_140_11 or k141_140_15 | -
Deoxyguanylate kinase (dGMP:ATP) | ATP + DGMP <=> ADP + DGDP | cytosol | 2.7.4.12, 2.7.4.13, 2.7.4.8 | k141_123_385 | -
Nucleoside-diphosphate kinase (ATP:dGDP) | ATP + DGDP <=> ADP + DGTP | cytosol | 2.7.4.6 | k141_116_31 | -
Nucleoside triphosphate pyrophosphorylase (dgtp) | DGTP + H2O => DGMP + H+ + Diphosphate | cytosol | 3.6.1.-, 3.6.1.19, 3.6.1.9 | k141_102_122 or k141_47_23 or k141_87_109 | -
Nucleoside triphosphate tripolyhydrolase | DGTP + H2O => Deoxyguanosine + Inorganic triphosphate | cytosol | 3.1.5.1 | k141_84_127 | -
Ribonucleoside-diphosphate reductase (UDP) | Reduced thioredoxin + UDP => DUDP + H2O + Oxidized thioredoxin | cytosol | 1.17.4.1 | k141_105_275 or k141_140_11 or k141_140_15 | -
Ribonucleoside triphosphate reductase  ATP | ATP + Reduced thioredoxin => DATP + H2O + Oxidized thioredoxin | cytosol | 1.17.4.2 | k141_105_241 or k141_140_11 or (k141_105_241 and k141_84_99) | -
Ribonucleoside-triphosphate reductase (ATP) (flavodoxin) | ATP + Flavodoxin (reduced) - obsolete => DATP + Flavodoxin (oxidized) - obsolete + H2O | cytosol | - | k141_105_241 or (k141_105_241 and k141_84_99) | -
Ribonucleoside triphosphate reductase  GTP | GTP + Reduced thioredoxin => DGTP + H2O + Oxidized thioredoxin | cytosol | 1.17.4.2 | k141_105_241 or k141_140_11 or (k141_105_241 and k141_84_99) | -
Ribonucleoside-triphosphate reductase (GTP) (flavodoxin) | Flavodoxin (reduced) - obsolete + GTP => DGTP + Flavodoxin (oxidized) - obsolete + H2O | cytosol | - | k141_105_241 or (k141_105_241 and k141_84_99) | -
Xanthosine hydrolase | H2O + Xanthosine => D-Ribose + Xanthine | cytosol | 3.2.2.1 | k141_102_90 | -

Subsystem: Nucleotide Salvage Pathway